Riboflavin metabolism in an organism or community that the file does not name
Subsystem of TBhypo3463_SEED_model (celawson87/reverseEcology), a genome-scale metabolic model of an organism or community that the file does not name. It holds 8 reactions and 5 genes.
The model file names no subsystems; reactions are grouped by the subsystem or pathway that their identifiers have in BiGG, VMH, KEGG or MetaCyc, so a group may be only a fragment of its pathway.

1. 5-amino-6-(5-phosphoribitylamino)uracil:NADP+ 1'-oxidoreductase, EC 1.1.1.193
   5-Amino-6--5-phosphoribitylaminouracil + NADP ⇌ H+ + 5-Amino-6--5-phosphoribosylaminouracil + NADPH  (cytosol_0)
   Genes: kb|g.261659.CDS.941

2. GTP 7,8-8,9-dihydrolase (pyrophosphate-forming), EC 3.5.4.25
   3 H2O + GTP → 2,5-Diamino-6-(5'-phosphoribosylamino)-4-pyrimidineone + H+ + PPi + Formate  (cytosol_0)
   Genes: kb|g.261659.CDS.943

3. 2,5-Diamino-6-hydroxy-4-(5-phosphoribosylamino)-pyrimidine, EC 3.5.4.26
   2,5-Diamino-6-(5'-phosphoribosylamino)-4-pyrimidineone + H+ + H2O → 5-Amino-6--5-phosphoribosylaminouracil + NH3  (cytosol_0)
   Genes: kb|g.261659.CDS.941 and kb|g.261659.CDS.941

4. 3,4-Dihydroxy-2-butanone 4-phosphate synthase, EC 4.1.99.12
   D-Ribulose5-phosphate → H+ + 3-4-dihydroxy-2-butanone4-phosphate + Formate  (cytosol_0)
   Genes: kb|g.261659.CDS.943 and kb|g.261659.CDS.943

5. 6,7-Dimethyl-8-(1-D-ribityl)lumazine:6,7-dimethyl-8-(1-D-ribityl), EC 2.5.1.9
   4--1-D-Ribitylamino-5-aminouracil + 3-4-dihydroxy-2-butanone4-phosphate ⇌ 6-7-Dimethyl-8--1-D-ribityllumazine + H+ + 2 H2O + Phosphate  (cytosol_0)
   Genes: kb|g.261659.CDS.944

6. 6,7-Dimethyl-8-(1-D-ribityl)lumazine:6,7-dimethyl-8-(1-D-ribityl), EC 2.5.1.9
   2 6-7-Dimethyl-8--1-D-ribityllumazine → 4--1-D-Ribitylamino-5-aminouracil + Riboflavin  (cytosol_0)
   Genes: kb|g.261659.CDS.942

7. ATP:riboflavin 5'-phosphotransferase, EC 2.7.1.26
   ATP + Riboflavin ⇌ FMN + ADP  (cytosol_0)
   Genes: kb|g.261659.CDS.302 and kb|g.261659.CDS.302

8. ATP:FMN adenylyltransferase, EC 2.7.7.2
   ATP + FMN → FAD + PPi  (cytosol_0)
   Genes: kb|g.261659.CDS.302 and kb|g.261659.CDS.302